Nitrogen cycle - Nocardioides mesophilus
KEGG pathway nmes01310
Organism: Nocardioides mesophilus (Prokaryotes > Bacteria > Actinomycetota > Nocardioides)
Derived from the reference map by orthology, which does not show that the pathway is active here.
Class: Pathway map

## Denitrification, nitrate => nitrogen (module M00529, partly present)
Step 1: Nitrate => Nitrite. Nitrite + Acceptor + H2O <=> Nitrate + Reduced acceptor (R00798, EC 1.7.99.-). Catalysed by nitrate reductase / nitrite oxidoreductase, alpha subunit: H9L09_06775; nitrate reductase / nitrite oxidoreductase, beta subunit: narH (H9L09_06770); nitrate reductase gamma subunit: narI (H9L09_06760).
Step 2: Nitrite => Nitric oxide. Nitric oxide + H2O + Ferricytochrome c <=> Nitrite + Ferrocytochrome c + H+ (R00783, EC 1.7.2.1). Catalysed by nitrite reductase (NO-forming): H9L09_12570. Alternatively: Nitric oxide + H2O + Oxidized azurin <=> Nitrite + Reduced azurin + H+ (R00785, EC 1.7.2.1). Catalysed by nitrite reductase (NO-forming): H9L09_12570.
Step 3: Nitric oxide => Nitrous oxide. Reaction R00294. No gene is listed for this step.
Step 4: Nitrous oxide => Nitrogen. Reaction R02804. No gene is listed for this step.

## Further reactions
Nitrate => Nitrite. Nitrate + Hydroquinone <=> Nitrite + Quinone + H2O (R09497, EC 1.7.5.1). Catalysed by nitrate reductase / nitrite oxidoreductase, alpha subunit: H9L09_06775; nitrate reductase / nitrite oxidoreductase, beta subunit: narH; nitrate reductase gamma subunit: narI.
